One subsystem of Coproplasma_stercorigallinarum_corn_gapFilled_adapted (ParkinsonLab/Chicken_microbiome), a genome-scale metabolic model of an organism or community that the file does not name: 3 reactions and 1 gene.

1. L-Leucine:2-oxoglutarate aminotransferase, EC 2.6.1.42
   2-Oxoglutarate + L-Leucine ⇌ L-Glutamate + 4MOP  (cytosol)
   Genes: k141_239_1213_212

2. L-Valine:2-oxoglutarate aminotransferase, EC 2.6.1.42
   2-Oxoglutarate + L-Valine ⇌ L-Glutamate + 3-Methyl-2-oxobutanoate  (cytosol)
   Genes: k141_239_1213_212

3. L-Isoleucine:2-oxoglutarate aminotransferase, EC 2.6.1.42
   2-Oxoglutarate + L-Isoleucine ⇌ L-Glutamate + 3MOP  (cytosol)
   Genes: k141_239_1213_212

Subsystem: L-valine degradation III (oxidative Stickland reaction)